One subsystem of AGORA 1.03 Streptococcus parasanguinis ATCC 903, a genome-scale metabolic model of Streptococcus parasanguinis ATCC 903: 17 reactions and 15 genes.

reaction | equation | compartment | EC | gene rule | PMID
Deoxyribokinase | ATP + 2-deoxy-D-ribose -> 2-deoxy-D-ribose 5-phosphate(2-) + ADP + H+ | cytosol | 2.7.1.15 | g.3590.peg.1378 | -
2-Deoxy-D-ribose-5-phosphate acetaldehyde-lyase | 2-deoxy-D-ribose 5-phosphate(2-) <-> acetaldehyde + Glyceraldehyde 3-phosphate | cytosol | - | g.3590.peg.1798 | -
Transaldolase | Glyceraldehyde 3-phosphate + Sedoheptulose 7-phosphate <-> D-Erythrose 4-phosphate + D-Fructose 6-phosphate | cytosol | 2.2.1.2 | - | -
Sedoheptulose 1,7-bisphosphate D-glyceraldehyde-3-phosphate-lyase | Sedoheptulose 1,7-bisphosphate <-> Dihydroxyacetone phosphate + D-Erythrose 4-phosphate | cytosol | 4.1.2, 4.1.2.13 | g.3590.peg.719 | -
2-Deoxy-D-Ribose 1-Phosphate 1, 5-Phosphomutase Ec:5.4.2.7 | 2-Deoxy-D-ribose 1-phosphate <-> 2-deoxy-D-ribose 5-phosphate(2-) | cytosol | - | g.3590.peg.1967 | -
beta-D-Glucose-6-phosphateNADP+ 1-oxoreductase | beta-D-glucose 6-phosphate + NADP+ <-> 6-phospho-D-glucono-1,5-lactone + H+ + NADPH | cytosol | 1.1.1.363, 1.1.1.49 | 888048.3.peg.834 | -
Glucose 6-Phosphate Dehydrogenase | D-Glucose 6-phosphate + NADP+ <-> 6-phospho-D-glucono-1,5-lactone + H+ + NADPH | cytosol | 1.1.1.363, 1.1.1.49 | 888048.3.peg.834 | -
6-Phosphogluconolactonase | 6-phospho-D-glucono-1,5-lactone + H2O -> 6-Phospho-D-gluconate + H+ | cytosol | 3.1.1.31 | 888048.3.peg.776 | -
Phosphogluconate Dehydrogenase | 6-Phospho-D-gluconate + NADP+ -> CO2 + NADPH + D-ribulose 5-phosphate(2-) | cytosol | 1.1.1.351, 1.1.1.44 | 888048.3.peg.971 | -
Ribulose 5-Phosphate 3-Epimerase | D-ribulose 5-phosphate(2-) <-> D-xylulose 5-phosphate(2-) | cytosol | 5.1.3.1 | g.3590.peg.763 or g.3590.peg.1749 | -
D-Xylulose 5-phosphate D-glyceraldehyde-3-phosphate-lyase | phosphate + D-xylulose 5-phosphate(2-) -> Acetyl phosphate + Glyceraldehyde 3-phosphate + H2O | cytosol | - | g.3590.peg.828 | -
Ribose-5-Phosphate Isomerase | alpha-D-Ribose 5-phosphate <-> D-ribulose 5-phosphate(2-) | cytosol | 5.3.1.6 | 888048.3.peg.287 | -
phosphogluconate dehydrogenase, NAD-dependent | 6-Phospho-D-gluconate + NAD+ -> CO2 + NADH + D-ribulose 5-phosphate(2-) | cytosol | - | g.3590.peg.1045 | -
ATPSedoheptulose 7-phosphate 1-phosphotransferase | ATP + Sedoheptulose 7-phosphate -> ADP + H+ + Sedoheptulose 1,7-bisphosphate | cytosol | 2.7.1, 2.7.1.11 | g.3590.peg.1271 | -
Phosphopentomutase | alpha-D-Ribose 1-phosphate <-> alpha-D-Ribose 5-phosphate | cytosol | 5.4.2, 5.4.2.2, 5.4.2.7 | g.3590.peg.1967 | -
Phosphoribosylpyrophosphate Synthetase | ATP + alpha-D-Ribose 5-phosphate <-> AMP + H+ + 5-Phospho-alpha-D-ribose 1-diphosphate | cytosol | 2.7.6.1 | g.3590.peg.1733 or g.3590.peg.579 | -
Ribokinase | ATP + D-ribose -> ADP + H+ + alpha-D-Ribose 5-phosphate | cytosol | 2.7.1.15 | g.3590.peg.1378 | -

Genes: g.3590.peg.1378, g.3590.peg.1798, g.3590.peg.719, 888048.3.peg.834, 888048.3.peg.971, g.3590.peg.1045, g.3590.peg.1271, 888048.3.peg.776, g.3590.peg.1967, g.3590.peg.1733, g.3590.peg.579, g.3590.peg.763, g.3590.peg.1749, 888048.3.peg.287, g.3590.peg.828

Subsystem: Pentose phosphate pathway